AGORA2 Salmonella enterica subsp enterica serovar Enteritidis str CDC 2010K 1565: Unassigned
Organism: Salmonella enterica subsp enterica serovar Enteritidis str CDC 2010K 1565
6 reactions and 12 genes.

reaction | equation | compartment | EC | gene rule | PMID
Oxaloacetate Decarboxylase | proton + Oxaloacetate → Carbon dioxide + Pyruvate | cytosol | 1.1.1.38, 1.1.1.40, 4.1.1.-, 4.1.1.3 | (SEEE1565_RS36120 or SEEE1565_RS26995 or SEEE1565_RS33255) or (SEEE1565_RS36115 or SEEE1565_RS30115) or (SEEE1565_RS30110 or SEEE1565_RS36110) | -
Propanoate:CoA ligase (AMP-forming) irreversible | ATP + proton + Propionate → Propinol adenylate + Diphosphate | cytosol | - | SEEE1565_RS41235 | -
Propinol Adenylate:Coa Ligase (AMP-Forming) Ec:6.2.1.17 Ec:6.2.1.1 | Propinol adenylate + Coenzyme A ⇌ AMP + proton + Propanoyl-CoA | cytosol | 6.2.1.17 | SEEE1565_RS41235 | -
ATP:(R)-Glycerate 3-Phosphotransferase Ec:2.7.1.31 | ATP + D-glycerate → 3-Phospho-D-glycerate + ADP + proton | cytosol | 2.7.1.31 | SEEE1565_RS34185 or SEEE1565_RS44820 or SEEE1565_RS29585 | -
Isocitrate:NADP+ Oxidoreductase (Decarboxylating) Ec:1.1.1.42 | Isocitrate + Nicotinamide adenine dinucleotide phosphate ⇌ oxalatosuccinate(3-) + proton + Nicotinamide adenine dinucleotide phosphate - reduced | cytosol | 1.1.1.42 | SEEE1565_RS38025 | -
Oxalosuccinate:NADP+ Oxidoreductase (Decarboxylating) Ec:1.1.1.42 | oxalatosuccinate(3-) + proton → 2-Oxoglutarate + Carbon dioxide | cytosol | 1.1.1.42 | SEEE1565_RS38025 | -